SRR9220107.asm1 (Gibbons-Lab/2021_microbiome_course_data): Secondary transporters
Organism: an organism or community that the file does not name
7 reactions and 10 genes.
The model file names no subsystems; reactions are grouped by the subsystem or pathway that their identifiers have in BiGG, VMH, KEGG or MetaCyc, so a group may be only a fragment of its pathway.

1. CAt6
   Calcium [cytosol] + Sodium [extracellular space] ⇌ Calcium [extracellular space] + Sodium [cytosol]
   Genes: k141_52_27

2. 2-dehydro-3-deoxy-D-gluconate transport via proton symport, reversible (DDGLCNt2r)
   2-Dehydro-3-deoxy-D-gluconate [extracellular space] + H+ [extracellular space] → 2-Dehydro-3-deoxy-D-gluconate [cytosol] + H+ [cytosol]
   Genes: k141_5_11

3. NAt6
   H+ [extracellular space] + Sodium [extracellular space] → H+ [cytosol] + Sodium [cytosol]
   Genes: k141_128_9 or k141_18_25

4. D sorbitol transport in via proton symport (SBTt2)
   H+ [extracellular space] + D-Sorbitol [extracellular space] → H+ [cytosol] + D-Sorbitol [cytosol]
   Genes: k141_229_2

5. XANt3
   Uracil [extracellular space] + Xanthine [extracellular space] → Uracil [cytosol] + Xanthine [cytosol]
   Genes: k141_199_33

6. Major Facilitator(MFS) TCDB:2.A.18.6.3 (r1143)
   L-Aspartate [extracellular space] + Sodium [extracellular space] → L-Aspartate [cytosol] + Sodium [cytosol]
   Genes: k141_259_12 or k141_38_127 or k141_48_37

7. Major Facilitator(MFS) TCDB:2.A.1.14.6 (r2136)
   Sodium [extracellular space] + Phosphate [extracellular space] → Sodium [cytosol] + Phosphate [cytosol]
   Genes: k141_35_9